Pyrimidine metabolism in Peptostreptococcus stomatis (metagenomic species pangenome msp_1327)
Subsystem of Gut microbiome atlas model msp_1327, a genome-scale metabolic model of Peptostreptococcus stomatis (metagenomic species pangenome msp_1327). It holds 36 reactions.
The model file names no subsystems; reactions are grouped by the subsystem or pathway that their identifiers have in BiGG, VMH, KEGG or MetaCyc, so a group may be only a fragment of its pathway.

1. Cytidine-5'-monophosphate phosphohydrolase, EC 3.1.3.5, 3.1.3.5
   H2O + CMP => Phosphate + H+ + Cytidine  (cytosol)

2. ATP:cytidine 5'-phosphotransferase, EC 2.7.1.48
   ATP + Cytidine => ADP + CMP  (cytosol)

3. UTP:cytidine 5'-phosphotransferase, EC 2.7.1.48
   UTP + Cytidine => UDP + CMP  (cytosol)

4. GTP:cytidine 5'-phosphotransferase, EC 2.7.1.48
   GTP + Cytidine => GDP + CMP  (cytosol)

5. ITP:cytidine 5'-phosphotransferase, EC 2.7.1.48
   ITP + Cytidine => CMP + IDP  (cytosol)

6. dGTP:cytidine 5'-phosphotransferase, EC 2.7.1.48
   dGTP + Cytidine => CMP + dGDP  (cytosol)

7. Cytidine:orthophosphate alpha-D-ribosyltransferase, EC 2.4.2.2
   Phosphate + H+ + Cytidine <=> Cytosine + Ribose 1-phosphate  (cytosol)

8. Uridine:orthophosphate ribosyltransferase, EC 2.4.2.2, 2.4.2.3
   Phosphate + H+ + Uridine <=> Uracil + Ribose 1-phosphate  (cytosol)

9. UMP:pyrophosphate phosphoribosyltransferase, EC 2.4.2.9
   Uracil + PRPP => PPi + UMP  (cytosol)

10. ATP:nucleoside-phosphate phosphotransferase, EC 2.7.4.4, 2.7.4.14, 2.7.4.22, 2.7.4.-
   ATP + UMP <=> ADP + UDP  (cytosol)

11. Uridine 5'-monophosphate phosphohydrolase, EC 3.1.3.5, 3.1.3.5
   H2O + UMP => Phosphate + H+ + Uridine  (cytosol)

12. ATP:uridine 5'-phosphotransferase, EC 2.7.1.48
   ATP + Uridine => ADP + UMP  (cytosol)

13. Orotidine-5'-phosphate carboxy-lyase, EC 4.1.1.23
   H+ + Orotidylic acid <=> CO2 + UMP  (cytosol)

14. UTP:uridine 5'-phosphotransferase, EC 2.7.1.48
   UTP + Uridine => UDP + UMP  (cytosol)

15. GTP:uridine 5'-phosphotransferase, EC 2.7.1.48
   GTP + Uridine => GDP + UMP  (cytosol)

16. ITP:uridine 5'-phosphotransferase, EC 2.7.1.48
   ITP + Uridine => IDP + UMP  (cytosol)

17. dGTP:uridine 5'-phosphotransferase, EC 2.7.1.48
   dGTP + Uridine => UMP + dGDP  (cytosol)

18. dUTP:uridine 5'-phosphotransferase, EC 2.7.1.48
   Uridine + dUTP => UMP + dUDP  (cytosol)

19. ATP:dTMP phosphotransferase, EC 2.7.4.4, 2.7.4.9
   ATP + dUMP <=> ADP + dUDP  (cytosol)

20. deoxyuridine:orthophosphate 2-deoxy-D-ribosyltransferase, EC 2.4.2.1, 2.4.2.4, 2.4.2.23, 2.4.2.2
   Phosphate + H+ + Deoxyuridine <=> Uracil + deoxyribose-1-phosphate  (cytosol)

21. Thymidine:orthophosphate deoxyribosyltransferase, EC 2.4.2.4
   Phosphate + H+ + Thymidine <=> Thymine + deoxyribose-1-phosphate  (cytosol)

22. dUTP:cytidine 5'-phosphotransferase, EC 2.7.1.48
   dUTP + Cytidine => CMP + dUDP  (cytosol)

23. UTP:ammonia ligase(ADP-forming), EC 6.3.4.2
   H2O + ATP + L-Glutamine + UTP => ADP + Phosphate + L-Glutamate + CTP + 2 H+  (cytosol)

24. Carbon-dioxide:L-glutamine amido-ligase (ADP-forming,, EC 6.3.5.5
   H2O + 2 ATP + L-Glutamine + H2CO3 => 2 ADP + Phosphate + L-Glutamate + H+ + Carbamoylphosphate  (cytosol)

25. (S)-Dihydroorotate:(acceptor) oxidoreductase, EC 1.3.1.14, 1.3.99.11, 1.3.3.2
   NADH + H+ + Orotate => NAD + S-Dihydroorotate  (cytosol)

26. ATP:dTMP phosphotransferase, EC 2.7.4.12, 2.7.4.9
   ATP + dTMP <=> ADP + dTDP  (cytosol)

27. 2',3'-Cyclic UMP 3'-nucleotidohydrolase, EC 3.1.4.16
   H2O + 2',3'-Cyclic UMP => 3'-UMP  (cytosol)

28. Uridine 3'-monophosphate phosphohydrolase, EC 3.1.3.6
   H2O + 3'-UMP => Phosphate + H+ + Uridine  (cytosol)

29. 2',3'-Cyclic CMP 3'-nucleotidohydrolase, EC 3.1.4.16
   H2O + 2',3'-Cyclic CMP => 3'-CMP  (cytosol)

30. Cytidine 3'-phosphate phosphohydrolase, EC 3.1.3.6
   H2O + 3'-CMP => Phosphate + H+ + Cytidine  (cytosol)

31. Ribonucleotide reductase: UTP, EC 1.17.4.2
   UTP + trdrd => H2O + dUTP + trdox  (cytosol)

32. dUTP nucleotidohydrolase, EC 3.6.1.19, 3.6.1.23
   H2O + dUTP => PPi + dUMP  (cytosol)

33. 5'-nucleotidase (dUMP), EC 3.1.3.5, 3.1.3.5
   H2O + dUMP => Phosphate + H+ + Deoxyuridine  (cytosol)

34. ATP:deoxyuridine 5'-phosphotransferase, EC 2.7.1.21
   ATP + Deoxyuridine => ADP + dUMP  (cytosol)

35. TRDR, EC 1.6.4.5, 1.8.1.9
   NADP + trdrd => NADPH + H+ + trdox  (cytosol)

36. 2'-Deoxyuridine 5'-diphosphate:oxidized-thioredoxin, EC 1.17.4.1
   UDP + trdrd => H2O + dUDP + trdox  (cytosol)